Carbon fixation in photosynthetic organisms in Corynebacterium ulcerans (strain BR-AD22)
Subsystem of Path2Models BMID000000141648, a genome-scale metabolic model of Corynebacterium ulcerans (strain BR-AD22). It holds 19 reactions and 27 genes.
The model assigns no subsystems; reactions are grouped by the KEGG pathway of their KEGG reaction, so a group may be only a fragment of its pathway. Arrows are two-way because the pipeline did not curate directions.

1. D-fructose-1,6-bisphosphate D-glyceraldehyde-3-phosphate-lyase (glycerone-phosphate-forming), EC 4.1.2.13
   D-fructofuranose 1,6-bisphosphate(4-) <-> D-glyceraldehyde 3-phosphate + glycerone phosphate  (intracellular)
   Genes: CULC22_02095 or MetaCyc_GHG6_2142_MONOMER

2. D-glyceraldehyde-3-phosphate:NAD+ oxidoreductase (phosphorylating), EC 1.2.1.12, 1.2.1.13, 1.2.1.59
   H(+) + NADH(2-) + 3-phosphonato-D-glyceroyl phosphate(4-) <-> D-glyceraldehyde 3-phosphate + NAD(+) + phosphate  (intracellular)
   Genes: CULC22_00749 or CULC22_01222 or MetaCyc_GHG6_765_MONOMER or MetaCyc_GHG6_1248_MONOMER

3. D-glyceraldehyde-3-phosphate aldose-ketose-isomerase, EC 5.3.1.1
   glycerone phosphate <-> D-glyceraldehyde 3-phosphate  (intracellular)
   Genes: CULC22_01220 or MetaCyc_GHG6_1246_MONOMER

4. Sedoheptulose-7-phosphate:D-glyceraldehyde-3-phosphate glycolaldehyde transferase, EC 2.2.1.1
   sedoheptulose 7-phosphate(2-) + D-glyceraldehyde 3-phosphate <-> D-xylulose 5-phosphate(2-) + D-ribose 5-phosphate  (intracellular)
   Genes: CULC22_01213 or MetaCyc_GHG6_1239_MONOMER

5. D-ribose-5-phosphate aldose-ketose-isomerase, EC 5.3.1.20, 5.3.1.6
   D-ribulose 5-phosphate(2-) <-> D-ribose 5-phosphate  (intracellular)
   Genes: CULC22_01763 or MetaCyc_GHG6_1801_MONOMER

6. D-Ribulose-5-phosphate 3-epimerase, EC 5.1.3.1
   D-xylulose 5-phosphate(2-) <-> D-ribulose 5-phosphate(2-)  (intracellular)
   Genes: CULC22_01232 or MetaCyc_GHG6_1258_MONOMER

7. D-Fructose 6-phosphate:D-glyceraldehyde-3-phosphate glycolaldehyde transferase, EC 2.2.1.1
   D-xylulose 5-phosphate(2-) + D-erythrose 4-phosphate(2-) <-> D-glyceraldehyde 3-phosphate + beta-D-fructofuranose 6-phosphate(2-)  (intracellular)
   Genes: CULC22_01213 or MetaCyc_GHG6_1239_MONOMER

8. D-glyceraldehyde-3-phosphate:NADP+ oxidoreductase (phosphorylating), EC 1.2.1.13, 1.2.1.59
   H(+) + 3-phosphonato-D-glyceroyl phosphate(4-) + NADPH <-> NADP(+) + D-glyceraldehyde 3-phosphate + phosphate  (intracellular)
   Genes: CULC22_00749 or CULC22_01222

9. (S)-malate:NADP+ oxidoreductase, EC 1.1.1.299, 1.1.1.82
   H(+) + oxaloacetate + NADPH <-> NADP(+) + (S)-malate  (intracellular)
   Genes: CULC22_01752

10. (S)-malate:NAD+ oxidoreductase, EC 1.1.1.299, 1.1.1.37, 1.1.1.38
   H(+) + NADH(2-) + oxaloacetate <-> NAD(+) + (S)-malate  (intracellular)
   Genes: CULC22_01752 or MetaCyc_GHG6_1788_MONOMER

11. (S)-Malate:NADP+ oxidoreductase(oxaloacetate-decarboxylating), EC 1.1.1.38, 1.1.1.39, 1.1.1.40, 4.1.1.3
   CO(2) + pyruvate + NADPH <-> NADP(+) + (S)-malate  (intracellular)

12. (S)-malate:NAD+ oxidoreductase (decarboxylating), EC 1.1.1.38, 1.1.1.39, 1.1.1.40, 4.1.1.3
   NAD(+) + (S)-malate <-> NADH(2-) + CO(2) + pyruvate  (intracellular)

13. phosphate:oxaloacetate carboxy-lyase (adding phosphate;phosphoenolpyruvate-forming), EC 4.1.1.31
   H(+) + oxaloacetate + phosphate <-> CO(2) + H2O + phosphoenolpyruvate  (intracellular)
   Genes: CULC22_01219 or CULC22_02177

14. ATP:oxaloacetate carboxy-lyase (transphosphorylating;phosphoenolpyruvate-forming), EC 4.1.1.49
   CO(2) + ADP + phosphoenolpyruvate <-> ATP + oxaloacetate  (intracellular)
   Genes: CULC22_01219 or CULC22_02177

15. L-Aspartate:2-oxoglutarate aminotransferase, EC 2.6.1.1
   oxaloacetate + L-glutamate <-> 2-oxoglutarate + L-aspartate(1-)  (intracellular)
   Genes: CULC22_02155 or MetaCyc_GHG6_851_MONOMER or MetaCyc_GHG6_2202_MONOMER

16. L-Alanine:2-oxoglutarate aminotransferase, EC 2.6.1.2
   pyruvate + L-glutamate <-> 2-oxoglutarate + L-alanine zwitterion  (intracellular)
   Genes: CULC22_02155 or CULC22_01458

17. D-Fructose-1,6-bisphosphate 1-phosphohydrolase, EC 3.1.3.11
   H2O + D-fructofuranose 1,6-bisphosphate(4-) <-> beta-D-fructofuranose 6-phosphate(2-) + phosphate  (intracellular)
   Genes: CULC22_00796 or CULC22_00941 or MetaCyc_GHG6_814_MONOMER

18. Sedoheptulose 1,7-bisphosphate D-glyceraldehyde-3-phosphate-lyase, EC 4.1.2.-, 4.1.2.13
   D-erythrose 4-phosphate(2-) + glycerone phosphate <-> sedoheptulose 1,7-bisphosphate(4-)  (intracellular)
   Genes: CULC22_02095

19. ATP:3-phospho-D-glycerate 1-phosphotransferase, EC 2.7.2.3
   3-phosphonato-D-glyceroyl phosphate(4-) + ADP <-> 3-phospho-D-glycerate + ATP  (intracellular)
   Genes: CULC22_01221 or MetaCyc_GHG6_1247_MONOMER

Genes: CULC22_02095, MetaCyc_GHG6_2142_MONOMER, CULC22_00749, CULC22_01222, MetaCyc_GHG6_765_MONOMER, MetaCyc_GHG6_1248_MONOMER, CULC22_01220, MetaCyc_GHG6_1246_MONOMER, CULC22_00796, CULC22_00941, MetaCyc_GHG6_814_MONOMER, CULC22_01221, MetaCyc_GHG6_1247_MONOMER, CULC22_01752, MetaCyc_GHG6_1788_MONOMER, CULC22_01213, MetaCyc_GHG6_1239_MONOMER, CULC22_01763, MetaCyc_GHG6_1801_MONOMER, CULC22_01232, MetaCyc_GHG6_1258_MONOMER, CULC22_02155, CULC22_01458, CULC22_01219, CULC22_02177, MetaCyc_GHG6_851_MONOMER, MetaCyc_GHG6_2202_MONOMER